AGORA2 Staphylococcus aureus M0288: Biotin metabolism
Organism: Staphylococcus aureus M0288
4 reactions and 5 genes.

1. 8-amino-7-oxononanoate synthase (AOXSr), EC 2.3.1.47
   L-alanine + H+ + Pimeloyl-CoA ⇌ 8-Amino-7-oxononanoate + CO2 + CoA  (cytosol)

2. adenosylmethionine-8-amino-7-oxononanoate transaminase (AMAOTr), EC 2.6.1.62
   8-Amino-7-oxononanoate + S-Adenosyl-L-methionine ⇌ S-Adenosyl-4-methylthio-2-oxobutanoate + 7,8-Diaminononanoate  (cytosol)
   Genes: 1224927.3.1957.peg

3. biotin-carboxyl-carrier-protein:carbon-dioxide ligase (ADP-forming) (BTNCLi)
   Holocarboxylase (biotin covalent bound to Lys residue of apoC) + ATP + Bicarbonate → ADP + Carboxybiotin-carboxyl-carrier protein + H+ + phosphate  (cytosol)
   Genes: B960_RS08755 and B960_RS09360 and B960_RS09355 and unknown gene

4. Biotin synthase (BTS4), EC 2.8.1.6
   S-Adenosyl-L-methionine + Dethiobiotin + Sulfur → Biotin + 5-Deoxyadenosine + H+ + L-methionine  (cytosol)
   Genes: 1224927.3.1956.peg

Genes: 1224927.3.1957.peg, B960_RS08755, B960_RS09360, B960_RS09355, 1224927.3.1956.peg